ROS detoxification in Escherichia coli KTE80
Subsystem of AGORA2 Escherichia coli KTE80, a genome-scale metabolic model of Escherichia coli KTE80, version 2.01. It holds 3 reactions and 9 genes.

reaction | equation | compartment | EC | gene rule | PMID
Superoxide Dismutase | 2 H+ + 2 superoxide -> Hydrogen peroxide + O2 | cytosol | 1.15.1.1 | A1UW_RS09985 or (WP_000007283.1 or A1UW_RS22165) or A1UW_RS22215 or WP_001297064.1 or WP_001296937.1 | -
hydrogen peroxide reductase (thioredoxin) | Hydrogen peroxide + Reduced thioredoxin -> 2 H2O + Oxidized thioredoxin | cytosol | 1.11.1.7 | A1UW_RS10620 | -
Hydrogen-Peroxide:Hydrogen-Peroxide Oxidoreductase Ec:1.11.1.6 | 2 Hydrogen peroxide -> 2 H2O + O2 | cytosol | 1.11.1.6 | (A1UW_RS21780 or A1UW_RS09805) or (A1UW_RS09805 or A1UW_RS21780) | -

Genes: A1UW_RS09985, WP_000007283.1, A1UW_RS22165, A1UW_RS22215, WP_001297064.1, WP_001296937.1, A1UW_RS10620, A1UW_RS21780, A1UW_RS09805